Other Amino Acid Metabolism in an organism or community that the file does not name
Subsystem of SRR9205619.asm1 (Gibbons-Lab/2021_microbiome_course_data), a genome-scale metabolic model of an organism or community that the file does not name. It holds 4 reactions and 5 genes.
The model file names no subsystems; reactions are grouped by the subsystem or pathway that their identifiers have in BiGG, VMH, KEGG or MetaCyc, so a group may be only a fragment of its pathway.

1. Amidase, EC 3.5.1.4
   Acetamide + H2O => Acetate + Ammonium  (cytosol)
   Genes: k141_2835_2

2. Choline dehydrogenase, EC 1.1.1.1
   Choline + NAD+ => Betaine aldehyde + H+ + NADH  (cytosol)
   Genes: k141_1141_2 or k141_2345_2 or k141_2837_24

3. G glutamyltransferase, EC 2.3.2.2
   L-Alanine + Reduced glutathione => Cys Gly + 5 L Glutamyl L alanine  (cytosol)
   Genes: k141_2935_1

4. NH4OH dissociation
   H+ + Ammonium hydroxide <=> H2O + Ammonium  (cytosol)

Genes: k141_2835_2, k141_1141_2, k141_2345_2, k141_2837_24, k141_2935_1